MetaCyc:GDP-alpha-D-glucose biosynthesis in an organism or community that the file does not name
Subsystem of Model Exported from COBRA Toolbox (emilpaulitz/PCM), a genome-scale metabolic model of an organism or community that the file does not name. It holds 4 reactions and 1 gene.

- beta-D-glucose 6-phosphate + 0.0395638 prot_G01451 => Glucose 1-phosphate in the chloroplast. Phosphoglucomutase (EC 5.4.2.2), encoded by ATKyr_1_5G50740.
- Glucose 1-phosphate + 0.11664 prot_G01451 => beta-D-glucose 6-phosphate in the chloroplast. Phosphoglucomutase (reversible) (EC 5.4.2.2), encoded by ATKyr_1_5G50740.
- 2 H+, proton + Glucose 1-phosphate + 0.11664 prot_G01451 => D-Glucose 6-phosphate in the chloroplast. alpha-D-glucose 1,6-phosphomutase (EC 5.4.2.2), encoded by ATKyr_1_5G50740.
- D-Glucose 6-phosphate + 0.0395638 prot_G01451 => 2 H+, proton + Glucose 1-phosphate in the chloroplast. alpha-D-glucose 1,6-phosphomutase (reversible) (EC 5.4.2.2), encoded by ATKyr_1_5G50740.